Microbial metabolism in diverse environments - Thermoleophilum album (part 2 of 2)
KEGG pathway talu01120
Organism: Thermoleophilum album (Prokaryotes > Bacteria > Actinomycetota > Thermoleophilum)
Genes are placed on KEGG's reference pathway by orthology. The organism may not use every step.

Further reactions:
(S)-Malate <=> Glyoxylate. (S)-Malate + CoA <=> Acetyl-CoA + H2O + Glyoxylate (R00472, EC 2.3.3.9). Catalysed by malate synthase: aceB (JDY09_03865).
Pyruvate <=> Phosphoenolpyruvate. ATP + Pyruvate <=> ADP + Phosphoenolpyruvate (R00200, EC 2.7.1.40). Catalysed by pyruvate kinase: pyk (JDY09_08130).
Phosphoenolpyruvate <=> Enolpyruvoyl-2-diphospho-5'-guanosine. Phosphoenolpyruvate + GTP <=> Enolpyruvoyl-2-diphospho-5'-guanosine + Diphosphate (R12646, EC 2.7.7.105). Catalysed by 2-phospho-L-lactate/phosphoenolpyruvate guanylyltransferase: cofC.
Enolpyruvoyl-2-diphospho-5'-guanosine + 7,8-Didemethyl-8-hydroxy-5-deazariboflavin <=> Dehydro coenzyme F420-0. Enolpyruvoyl-2-diphospho-5'-guanosine + 7,8-Didemethyl-8-hydroxy-5-deazariboflavin <=> GMP + Dehydro coenzyme F420-0 (R12648, EC 2.7.8.28). Catalysed by LPPG:FO 2-phospho-L-lactate transferase: cofD.
Pyruvate <=> Acetyl-CoA. Pyruvate + CoA + NAD+ <=> Acetyl-CoA + CO2 + NADH + H+ (R00209, EC 1.2.1.104). Catalysed by pyruvate dehydrogenase E1 component subunit alpha: pdhA (JDY09_00405); pyruvate dehydrogenase E1 component subunit beta: JDY09_00400; dihydrolipoyl dehydrogenase: lpdA (JDY09_00415); pyruvate dehydrogenase E2 component (dihydrolipoyllysine-residue acetyltransferase): JDY09_00395.
Succinate semialdehyde <=> Succinate. Succinate semialdehyde + NAD+ + H2O <=> Succinate + NADH + H+ (R00713, EC 1.2.1.16). Catalysed by succinate-semialdehyde dehydrogenase / glutarate-semialdehyde dehydrogenase: JDY09_09475.
Succinate semialdehyde <=> Succinate. Succinate semialdehyde + NADP+ + H2O <=> Succinate + NADPH + H+ (R00714, EC 1.2.1.16, 1.2.1.79). Catalysed by succinate-semialdehyde dehydrogenase / glutarate-semialdehyde dehydrogenase: JDY09_09475.
(S)-3-Hydroxybutanoyl-CoA <=> Acetoacetyl-CoA. (S)-3-Hydroxybutanoyl-CoA + NADP+ <=> Acetoacetyl-CoA + NADPH + H+ (R01976, EC 1.1.1.157). Catalysed by 3-hydroxybutyryl-CoA dehydrogenase: JDY09_06540, JDY09_07640, JDY09_07930.
Oxaloacetate <=> Phosphoenolpyruvate. GTP + Oxaloacetate <=> GDP + Phosphoenolpyruvate + CO2 (R00431, EC 4.1.1.32). Catalysed by phosphoenolpyruvate carboxykinase (GTP): JDY09_03225.
Oxaloacetate <=> Phosphoenolpyruvate. ITP + Oxaloacetate <=> IDP + Phosphoenolpyruvate + CO2 (R00726, EC 4.1.1.32). Catalysed by phosphoenolpyruvate carboxykinase (GTP): JDY09_03225.
L-Glutamate <=> L-Glutamine. 2 L-Glutamate + 2 Oxidized ferredoxin <=> L-Glutamine + 2-Oxoglutarate + 2 Reduced ferredoxin + 2 H+ (R00021, EC 1.4.7.1). Catalysed by glutamate synthase (ferredoxin): gltB (JDY09_07495).
L-Glutamate <=> L-Glutamine. 2 L-Glutamate + NADP+ <=> L-Glutamine + 2-Oxoglutarate + NADPH + H+ (R00114, EC 1.4.1.13). Catalysed by glutamate synthase (NADPH) small chain: JDY09_07490.
2-Oxoglutarate <=> Succinyl-CoA. 2-Oxoglutarate + CoA + NAD+ <=> Succinyl-CoA + CO2 + NADH + H+ (R08549, EC 1.2.1.105). Catalysed by dihydrolipoyl dehydrogenase: lpdA; multifunctional 2-oxoglutarate metabolism enzyme: JDY09_00770.
L-Glutamate <=> L-Glutamyl-tRNA(Glu). tRNA(Glu) + L-Glutamate + ATP <=> L-Glutamyl-tRNA(Glu) + Diphosphate + AMP (R05578, EC 6.1.1.17). Catalysed by glutamyl-tRNA synthetase: JDY09_04285.
L-Glutamyl-tRNA(Glu) <=> (S)-4-Amino-5-oxopentanoate. L-Glutamyl-tRNA(Glu) + NADPH + H+ <=> (S)-4-Amino-5-oxopentanoate + tRNA(Glu) + NADP+ (R04109, EC 1.2.1.70). Catalysed by glutamyl-tRNA reductase: JDY09_09565.
(S)-4-Amino-5-oxopentanoate <=> 5-Aminolevulinate. 5-Aminolevulinate <=> (S)-4-Amino-5-oxopentanoate (R02272, EC 5.4.3.8). Catalysed by glutamate-1-semialdehyde 2,1-aminomutase: JDY09_09800.
5-Aminolevulinate <=> Porphobilinogen. 2 5-Aminolevulinate <=> Porphobilinogen + 2 H2O (R00036, EC 4.2.1.24). Catalysed by porphobilinogen synthase: hemB (JDY09_09810).
Porphobilinogen <=> Hydroxymethylbilane. 4 Porphobilinogen + H2O <=> Hydroxymethylbilane + 4 Ammonia (R00084, EC 2.5.1.61). Catalysed by hydroxymethylbilane synthase: JDY09_09570.
Hydroxymethylbilane <=> Uroporphyrinogen III. Hydroxymethylbilane <=> Uroporphyrinogen III + H2O (R03165, EC 4.2.1.75). Catalysed by uroporphyrinogen III methyltransferase / synthase: cobA (JDY09_09575).
Uroporphyrinogen III <=> Precorrin 2. 2 S-Adenosyl-L-methionine + Uroporphyrinogen III <=> 2 S-Adenosyl-L-homocysteine + Precorrin 2 (R03194, EC 2.1.1.107). Catalysed by uroporphyrinogen III methyltransferase / synthase: cobA.
Isocitrate <=> 2-Oxoglutarate. Isocitrate + NAD+ <=> 2-Oxoglutarate + CO2 + NADH + H+ (R00709, EC 1.1.1.41). Catalysed by isocitrate dehydrogenase (NAD+): JDY09_01255.
3-Phospho-D-glycerate <=> 3-Phosphonooxypyruvate. 3-Phospho-D-glycerate + NAD+ <=> 3-Phosphonooxypyruvate + NADH + H+ (R01513, EC 1.1.1.95). Catalysed by D-3-phosphoglycerate dehydrogenase / 2-oxoglutarate reductase: JDY09_04440.
D-Fructose 6-phosphate <=> D-Fructose 1,6-bisphosphate. Diphosphate + D-Fructose 6-phosphate <=> Orthophosphate + D-Fructose 1,6-bisphosphate (R00764, EC 2.7.1.90). Catalysed by ATP-dependent phosphofructokinase / diphosphate-dependent phosphofructokinase: JDY09_06030.
D-Ribose 5-phosphate <=> 5-Phospho-alpha-D-ribose 1-diphosphate. ATP + D-Ribose 5-phosphate <=> AMP + 5-Phospho-alpha-D-ribose 1-diphosphate (R01049, EC 2.7.6.1). Catalysed by ribose-phosphate pyrophosphokinase: JDY09_01415.
L-Serine <=> O-Acetyl-L-serine. L-Serine + Acetyl-CoA <=> O-Acetyl-L-serine + CoA (R00586, EC 2.3.1.30). Catalysed by serine O-acetyltransferase: cysE (JDY09_04315).
Hydrogen sulfide + O-Acetyl-L-serine <=> Acetate + L-Cysteine. O-Acetyl-L-serine + Hydrogen sulfide <=> L-Cysteine + Acetate (R00897, EC 2.5.1.47). Catalysed by cysteine synthase: cysK (JDY09_04310).
L-Serine <=> 5,10-Methylenetetrahydromethanopterin. L-Serine + 5,6,7,8-Tetrahydromethanopterin <=> 5,10-Methylenetetrahydromethanopterin + Glycine + H2O (R09099, EC 2.1.2.1). Catalysed by glycine hydroxymethyltransferase: JDY09_02235.
2-Phospho-D-glycerate <=> 3-Phospho-D-glycerate (R01518, EC 5.4.2.12). Catalysed by 2,3-bisphosphoglycerate-independent phosphoglycerate mutase: JDY09_02920.
alpha-D-Glucose 6-phosphate <=> beta-D-Fructose 6-phosphate (R02740, EC 5.3.1.9). Catalysed by transaldolase / glucose-6-phosphate isomerase: tal; glucose/mannose-6-phosphate isomerase: JDY09_02575.
2,3-Dihydroxytoluene <=> 2-Hydroxy-6-keto-2,4-heptadienoate. 2,3-Dihydroxytoluene + Oxygen <=> 2-Hydroxy-6-keto-2,4-heptadienoate (R04089, EC 1.13.11.2). Catalysed by catechol 2,3-dioxygenase: JDY09_03805.
L-Aspartate 4-semialdehyde <=> (2S,4S)-4-Hydroxy-2,3,4,5-tetrahydrodipicolinate. L-Aspartate 4-semialdehyde + Pyruvate <=> (2S,4S)-4-Hydroxy-2,3,4,5-tetrahydrodipicolinate + H2O (R10147, EC 4.3.3.7). Catalysed by 4-hydroxy-tetrahydrodipicolinate synthase: dapA (JDY09_05180).
3-Oxopimeloyl-CoA <=> Glutaryl-CoA. 3-Oxopimeloyl-CoA + CoA <=> Glutaryl-CoA + Acetyl-CoA (R05586, EC 2.3.1.16). Catalysed by acetyl-CoA acyltransferase: JDY09_07635.
Ammonia <=> L-Glutamine. ATP + L-Glutamate + Ammonia <=> ADP + Orthophosphate + L-Glutamine (R00253, EC 6.3.1.2). Catalysed by glutamine synthetase: glnA (JDY09_03105), JDY09_07185.
Acrylic acid <=> Acrylamide. Acrylic acid + Ammonia <=> Acrylamide + H2O (R05551, EC 3.5.1.4). Catalysed by amidase: JDY09_07735.
3'-Phosphoadenylyl sulfate <=> Adenylyl sulfate. 3'-Phosphoadenylyl sulfate + H2O <=> Adenylyl sulfate + Orthophosphate (R00508, EC 3.1.3.7). Catalysed by bifunctional oligoribonuclease and PAP phosphatase NrnA: JDY09_05230.
3-Oxoadipate <=> 2-Maleylacetate. 3-Oxoadipate + NAD+ <=> 2-Maleylacetate + NADH + H+ (R02988, EC 1.3.1.32). Catalysed by maleylacetate reductase: JDY09_04455.
3-Oxoadipate <=> 2-Maleylacetate. 3-Oxoadipate + NADP+ <=> 2-Maleylacetate + NADPH + H+ (R02989, EC 1.3.1.32). Catalysed by maleylacetate reductase: JDY09_04455.
Thiosulfate <=> Sulfite. Thiosulfate + Cyanide ion <=> Sulfite + Thiocyanate (R01931, EC 2.8.1.1). Catalysed by thiosulfate/3-mercaptopyruvate sulfurtransferase: JDY09_06515.
Ethanol <=> Acetaldehyde. Ethanol + NAD+ <=> Acetaldehyde + NADH + H+ (R00754, EC 1.1.1.1). Catalysed by alcohol dehydrogenase, propanol-preferring: JDY09_01875.
beta-D-Glucose <=> D-Glucono-1,5-lactone. beta-D-Glucose + NAD+ <=> D-Glucono-1,5-lactone + NADH + H+ (R01520, EC 1.1.1.47). Catalysed by glucose 1-dehydrogenase: JDY09_01695.
beta-D-Glucose <=> D-Glucono-1,5-lactone. beta-D-Glucose + NADP+ <=> D-Glucono-1,5-lactone + NADPH + H+ (R01521, EC 1.1.1.47). Catalysed by glucose 1-dehydrogenase: JDY09_01695.
beta-D-Glucose <=> beta-D-Glucose 6-phosphate. ATP + beta-D-Glucose <=> ADP + beta-D-Glucose 6-phosphate (R01600, EC 2.7.1.2). Catalysed by glucokinase: JDY09_01330, JDY09_06695.
alpha-D-Glucose <=> alpha-D-Glucose 6-phosphate. ATP + alpha-D-Glucose <=> ADP + alpha-D-Glucose 6-phosphate (R01786, EC 2.7.1.2). Catalysed by glucokinase: JDY09_01330, JDY09_06695.
Cholesterol <=> Cholest-4-en-3-one. Cholesterol + Oxygen <=> Cholest-4-en-3-one + Hydrogen peroxide (R01459, EC 1.1.3.6). Catalysed by cholesterol oxidase: JDY09_06595.
L-Homoserine <=> O-Phospho-L-homoserine. ATP + L-Homoserine <=> ADP + O-Phospho-L-homoserine (R01771, EC 2.7.1.39). Catalysed by homoserine kinase: thrB (JDY09_07515).
O-Phospho-L-homoserine <=> L-Threonine. O-Phospho-L-homoserine + H2O <=> L-Threonine + Orthophosphate (R01466, EC 4.2.3.1). Catalysed by threonine synthase: JDY09_05370, JDY09_07520.
L-Homoserine <=> L-Aspartate 4-semialdehyde. L-Homoserine + NAD+ <=> L-Aspartate 4-semialdehyde + NADH + H+ (R01773, EC 1.1.1.3). Catalysed by homoserine dehydrogenase: JDY09_07525.
L-Homoserine <=> L-Aspartate 4-semialdehyde. L-Homoserine + NADP+ <=> L-Aspartate 4-semialdehyde + NADPH + H+ (R01775, EC 1.1.1.3). Catalysed by homoserine dehydrogenase: JDY09_07525.
LL-2,6-Diaminoheptanedioate <=> meso-2,6-Diaminoheptanedioate (R02735, EC 5.1.1.7). Catalysed by diaminopimelate epimerase: dapF (JDY09_05115).
meso-2,6-Diaminoheptanedioate <=> L-Lysine. meso-2,6-Diaminoheptanedioate <=> L-Lysine + CO2 (R00451, EC 4.1.1.20). Catalysed by diaminopimelate decarboxylase: lysA (JDY09_07530).
L-Fuculose 1-phosphate <=> (S)-Lactaldehyde + Glycerone phosphate. L-Fuculose 1-phosphate <=> Glycerone phosphate + (S)-Lactaldehyde (R02262, EC 4.1.2.17). Catalysed by L-fuculose-phosphate aldolase: JDY09_02315.
D-Allose 6-phosphate <=> D-Allulose 6-phosphate (R09030, EC 5.3.1.6). Catalysed by ribose 5-phosphate isomerase B: JDY09_00845.
3-Hydroxy-3-(4-methylpent-3-en-1-yl)glutaryl-CoA <=> 7-Methyl-3-oxo-6-octenoyl-CoA. 3-Hydroxy-3-(4-methylpent-3-en-1-yl)glutaryl-CoA <=> 7-Methyl-3-oxo-6-octenoyl-CoA + Acetate (R08090, EC 4.1.3.4). Catalysed by hydroxymethylglutaryl-CoA lyase: JDY09_03420.
7-Methyl-3-oxo-6-octenoyl-CoA <=> 5-Methylhex-4-enoyl-CoA + Acetyl-CoA. 7-Methyl-3-oxo-6-octenoyl-CoA + CoA <=> 5-Methylhex-4-enoyl-CoA + Acetyl-CoA (R08091, EC 2.3.1.16). Catalysed by acetyl-CoA acyltransferase: JDY09_07635.
(2E)-5-Methylhexa-2,4-dienoyl-CoA <=> 3-Hydroxy-5-methylhex-4-enoyl-CoA. (2E)-5-Methylhexa-2,4-dienoyl-CoA + H2O <=> 3-Hydroxy-5-methylhex-4-enoyl-CoA (R08093, EC 4.2.1.17). Catalysed by enoyl-CoA hydratase: JDY09_04485.
5-Methyl-3-oxo-4-hexenoyl-CoA <=> 3-Methylcrotonyl-CoA. 5-Methyl-3-oxo-4-hexenoyl-CoA + CoA <=> 3-Methylcrotonyl-CoA + Acetyl-CoA (R08095, EC 2.3.1.16). Catalysed by acetyl-CoA acyltransferase: JDY09_07635.
4-Hydroxyphenylglyoxylate <=> 4-Hydroxybenzaldehyde. 4-Hydroxyphenylglyoxylate <=> 4-Hydroxybenzaldehyde + CO2 (R02672, EC 4.1.1.7). Catalysed by benzoylformate decarboxylase: JDY09_07210.
2-Chloromaleylacetate <=> 2-Maleylacetate. 2-Chloromaleylacetate + NADH <=> 2-Maleylacetate + NAD+ + Cl- (R05355, EC 1.3.1.32). Catalysed by maleylacetate reductase: JDY09_04455.
2,3,4,5-Tetrahydrodipicolinate <=> (2S,4S)-4-Hydroxy-2,3,4,5-tetrahydrodipicolinate. 2,3,4,5-Tetrahydrodipicolinate + NAD+ + H2O <=> (2S,4S)-4-Hydroxy-2,3,4,5-tetrahydrodipicolinate + NADH + H+ (R04198, EC 1.17.1.8). Catalysed by 4-hydroxy-tetrahydrodipicolinate reductase: JDY09_05190.
2,3,4,5-Tetrahydrodipicolinate <=> (2S,4S)-4-Hydroxy-2,3,4,5-tetrahydrodipicolinate. 2,3,4,5-Tetrahydrodipicolinate + NADP+ + H2O <=> (2S,4S)-4-Hydroxy-2,3,4,5-tetrahydrodipicolinate + NADPH + H+ (R04199, EC 1.17.1.8). Catalysed by 4-hydroxy-tetrahydrodipicolinate reductase: JDY09_05190.
2-Bromomaleylacetate <=> 2-Maleylacetate. 2-Bromomaleylacetate + NADH + H+ <=> 2-Maleylacetate + NAD+ + Bromide (R07781, EC 1.3.1.32). Catalysed by maleylacetate reductase: JDY09_04455.
N-Succinyl-LL-2,6-diaminoheptanedioate <=> N-Succinyl-2-L-amino-6-oxoheptanedioate. N-Succinyl-LL-2,6-diaminoheptanedioate + 2-Oxoglutarate <=> N-Succinyl-2-L-amino-6-oxoheptanedioate + L-Glutamate (R04475, EC 2.6.1.17). Catalysed by acetylornithine/N-succinyldiaminopimelate aminotransferase: JDY09_04255.
3-Sulfocatechol <=> 2-Hydroxymuconate. 3-Sulfocatechol + Oxygen + H2O <=> 2-Hydroxymuconate + Sulfite (R07795, EC 1.13.11.2). Catalysed by catechol 2,3-dioxygenase: JDY09_03805.
Chloroacetaldehyde <=> Chloroacetic acid. Chloroacetaldehyde + NAD+ + H2O <=> Chloroacetic acid + NADH + H+ (R05286, EC 1.2.1.3). Catalysed by aldehyde dehydrogenase (NAD+): JDY09_08500.
Chloroacetic acid <=> Glycolate. Chloroacetic acid + H2O <=> Glycolate + Hydrochloric acid (R05287, EC 3.8.1.2). Catalysed by 2-haloacid dehalogenase: JDY09_09130.
trans-3-Chloro-2-propene-1-ol <=> trans-3-Chloroallyl aldehyde. trans-3-Chloro-2-propene-1-ol + NAD+ <=> trans-3-Chloroallyl aldehyde + NADH + H+ (R05233, EC 1.1.1.1). Catalysed by alcohol dehydrogenase, propanol-preferring: JDY09_01875.
trans-3-Chloroallyl aldehyde <=> trans-3-Chloroacrylic acid. trans-3-Chloroallyl aldehyde + H2O <=> trans-3-Chloroacrylic acid + 2 H+ (R05237, EC 1.2.1.3). Catalysed by aldehyde dehydrogenase (NAD+): JDY09_08500.
cis-3-Chloro-2-propene-1-ol <=> cis-3-Chloroallyl aldehyde. cis-3-Chloro-2-propene-1-ol + NAD+ <=> cis-3-Chloroallyl aldehyde + NADH + H+ (R05234, EC 1.1.1.1). Catalysed by alcohol dehydrogenase, propanol-preferring: JDY09_01875.
cis-3-Chloroallyl aldehyde <=> cis-3-Chloroacrylic acid. cis-3-Chloroallyl aldehyde + H2O <=> cis-3-Chloroacrylic acid + 2 H+ (R05238, EC 1.2.1.3). Catalysed by aldehyde dehydrogenase (NAD+): JDY09_08500.
3-Vinylcatechol <=> 2-Hydroxy-6-oxoocta-2,4,7-trienoate. 3-Vinylcatechol + Oxygen <=> 2-Hydroxy-6-oxoocta-2,4,7-trienoate (R05404, EC 1.13.11.2). Catalysed by catechol 2,3-dioxygenase: JDY09_03805.
Benzoylacetyl-CoA <=> Benzoyl-CoA. Benzoylacetyl-CoA + CoA <=> Benzoyl-CoA + Acetyl-CoA (R05506, EC 2.3.1.16). Catalysed by acetyl-CoA acyltransferase: JDY09_07635.
Phenylpropanoate <=> cis-3-(Carboxy-ethyl)-3,5-cyclo-hexadiene-1,2-diol. Phenylpropanoate + Oxygen + NADH + H+ <=> cis-3-(Carboxy-ethyl)-3,5-cyclo-hexadiene-1,2-diol + NAD+ (R06782, EC 1.14.12.19). Catalysed by 3-phenylpropionate/trans-cinnamate dioxygenase ferredoxin reductase component: JDY09_05845; 3-phenylpropionate/trans-cinnamate dioxygenase ferredoxin component: JDY09_09285.
4-Chlorocatechol <=> 5-Chloro-2-hydroxymuconic semialdehyde. 4-Chlorocatechol + Oxygen <=> 5-Chloro-2-hydroxymuconic semialdehyde (R05406, EC 1.13.11.2). Catalysed by catechol 2,3-dioxygenase: JDY09_03805.
2,5-Dichloro-4-oxohex-2-enedioate <=> 2-Chloro-3-oxoadipate. 2,5-Dichloro-4-oxohex-2-enedioate + 2 NADH + 2 H+ <=> 2-Chloro-3-oxoadipate + Hydrochloric acid + 2 NAD+ (R06848, EC 1.3.1.32). Catalysed by maleylacetate reductase: JDY09_04455.
1-Hydroxymethylnaphthalene <=> 1-Naphthaldehyde. 1-Hydroxymethylnaphthalene + NAD+ <=> 1-Naphthaldehyde + NADH + H+ (R06917, EC 1.1.1.1). Catalysed by alcohol dehydrogenase, propanol-preferring: JDY09_01875.
(2-Naphthyl)methanol <=> 2-Naphthaldehyde. (2-Naphthyl)methanol + NAD+ <=> 2-Naphthaldehyde + NADH + H+ (R06927, EC 1.1.1.1). Catalysed by alcohol dehydrogenase, propanol-preferring: JDY09_01875.
2-Phenylacetamide <=> Phenylacetic acid. 2-Phenylacetamide + H2O <=> Phenylacetic acid + Ammonia (R02540, EC 3.5.1.4). Catalysed by amidase: JDY09_07735.
alpha-Oxo-benzeneacetic acid <=> Benzaldehyde. alpha-Oxo-benzeneacetic acid <=> Benzaldehyde + CO2 (R01764, EC 4.1.1.7). Catalysed by benzoylformate decarboxylase: JDY09_07210.
Benzamide <=> Benzoate. Benzamide + H2O <=> Benzoate + Ammonia (R05590, EC 3.5.1.4). Catalysed by amidase: JDY09_07735.
Citronellyl-CoA <=> Geranoyl-CoA. Citronellyl-CoA + Acceptor <=> Geranoyl-CoA + Reduced acceptor (R08089, EC 1.3.99.-). Catalysed by citronellyl-CoA dehydrogenase: JDY09_08380.
2,3,5-Trichloromaleylacetate <=> 2,4-Dichloro-3-oxoadipate. 2,3,5-Trichloromaleylacetate + 2 NADH + 2 H+ <=> 2,4-Dichloro-3-oxoadipate + 2 NAD+ + Hydrochloric acid (R09137, EC 1.3.1.32). Catalysed by maleylacetate reductase: JDY09_04455.
2,3,5-Trichloromaleylacetate <=> 2,4-Dichloro-3-oxoadipate. 2,3,5-Trichloromaleylacetate + 2 NADPH + 2 H+ <=> 2,4-Dichloro-3-oxoadipate + 2 NADP+ + Hydrochloric acid (R09138, EC 1.3.1.32). Catalysed by maleylacetate reductase: JDY09_04455.
2-Chloro-5-methylmaleylacetate <=> 5-Methylmaleylacetate. 2-Chloro-5-methylmaleylacetate + NADH + H+ <=> 5-Methylmaleylacetate + NAD+ + Hydrochloric acid (R09223, EC 1.3.1.32). Catalysed by maleylacetate reductase: JDY09_04455.
5-Methylmaleylacetate <=> 2-Methyl-3-oxoadipate. 5-Methylmaleylacetate + NADH + H+ <=> 2-Methyl-3-oxoadipate + NAD+ (R09224, EC 1.3.1.32). Catalysed by maleylacetate reductase: JDY09_04455.
Methanesulfonic acid <=> Sulfite. Methanesulfonic acid + Reduced FMN + Oxygen <=> FMN + Sulfite + H2O + Formaldehyde (R10206, EC 1.14.14.34, 1.14.14.5). Catalysed by alkanesulfonate monooxygenase: JDY09_03250.
3,24-Dioxocholest-4-en-26-oyl-CoA <=> 3-Oxochol-4-en-24-oyl-CoA. 3,24-Dioxocholest-4-en-26-oyl-CoA + CoA <=> 3-Oxochol-4-en-24-oyl-CoA + Propanoyl-CoA (R13467, EC 2.3.1.16). Catalysed by acetyl-CoA acyltransferase: JDY09_07635.
3,22-Dioxochol-4-en-24-oyl-CoA <=> 3-Oxopregnene-20-carboxyl-CoA. 3,22-Dioxochol-4-en-24-oyl-CoA + CoA <=> 3-Oxopregnene-20-carboxyl-CoA + Acetyl-CoA (R13471, EC 2.3.1.16). Catalysed by acetyl-CoA acyltransferase: JDY09_07635.
3-[(3aS,4S,5R,7aS)-5-Hydroxy-7a-methyl-1-oxooctahydro-1H-inden-4-yl]-3-oxopropanoyl-CoA <=> (3aS,4S,5R,7aS)-5-Hydroxy-7a-methyl-1-oxooctahydro-1H-indene-4-carboxyl-CoA + Acetyl-CoA. 3-[(3aS,4S,5R,7aS)-5-Hydroxy-7a-methyl-1-oxooctahydro-1H-inden-4-yl]-3-oxopropanoyl-CoA + CoA <=> (3aS,4S,5R,7aS)-5-Hydroxy-7a-methyl-1-oxooctahydro-1H-indene-4-carboxyl-CoA + Acetyl-CoA (R13479, EC 2.3.1.16). Catalysed by acetyl-CoA acyltransferase: JDY09_07635.
9-Carboxy-6-methyl-3,7-dioxononanoyl-CoA <=> 7-Carboxy-4-methyl-5-oxoheptanoyl-CoA. 9-Carboxy-6-methyl-3,7-dioxononanoyl-CoA + CoA <=> 7-Carboxy-4-methyl-5-oxoheptanoyl-CoA + Acetyl-CoA (R13483, EC 2.3.1.16). Catalysed by acetyl-CoA acyltransferase: JDY09_07635.

Other genes on the map:
JDY09_08360: CoA transferase [K01796; EC 5.1.99.4]

Modules complete in this genome:
Pentose phosphate pathway (Pentose phosphate cycle) (M00004)
Pentose phosphate pathway, oxidative phase, glucose-6P => ribulose-5P (M00006)
Pentose phosphate pathway, non-oxidative phase, fructose-6P => ribose-5P (M00007)
Assimilatory nitrate reduction, nitrate => ammonia (M00531)

Related pathways:
Glycolysis / Gluconeogenesis; Citrate cycle (TCA cycle); Pentose phosphate pathway; Fructose and mannose metabolism; Purine metabolism; Glycine, serine and threonine metabolism; Lysine biosynthesis; Lysine degradation; Tyrosine metabolism; Phenylalanine metabolism; Chlorocyclohexane and chlorobenzene degradation; Benzoate degradation; Inositol phosphate metabolism; Pyruvate metabolism; Xylene degradation; Toluene degradation; Chloroalkane and chloroalkene degradation; Naphthalene degradation; Aminobenzoate degradation; Glyoxylate and dicarboxylate metabolism; Styrene degradation; Methane metabolism; Carbon fixation by Calvin cycle; Other carbon fixation pathways; Vitamin B6 metabolism; Nicotinate and nicotinamide metabolism; Pinene, camphor and geraniol degradation; Nitrogen metabolism; Sulfur metabolism
